L-isoleucine biosynthesis IV in an organism or community that the file does not name
Subsystem of L_lactis_NZ9000 (DriesClose/Validation-PaRMMoSaHN), a genome-scale metabolic model of an organism or community that the file does not name. It holds 15 reactions and 9 genes.

reaction | equation | compartment | EC | gene rule | PMID
L-Leucine:2-oxoglutarate aminotransferase | 2-Oxoglutarate + L-Leucine <=> L-Glutamate + 4MOP | cytosol | 2.6.1.42 | KDHFCO_06155 | -
L-Valine:2-oxoglutarate aminotransferase | 2-Oxoglutarate + L-Valine <=> L-Glutamate + 3-Methyl-2-oxobutanoate | cytosol | 2.6.1.42 | KDHFCO_06155 | -
L-Isoleucine:2-oxoglutarate aminotransferase | 2-Oxoglutarate + L-Isoleucine <=> L-Glutamate + 3MOP | cytosol | 2.6.1.42 | KDHFCO_06155 | -
2,3-Dihydroxy-3-methylbutanoate hydro-lyase | 2,3-Dihydroxy-isovalerate => H2O + 3-Methyl-2-oxobutanoate | cytosol | 4.2.1.9 | KDHFCO_06695 | -
(R)-2,3-Dihydroxy-3-methylbutanoate hydro-lyase | (2R)-2,3-dihydroxy-3-methylbutanoate => H2O + 3-Methyl-2-oxobutanoate | cytosol | 4.2.1.9 | KDHFCO_06695 | -
pyruvate:pyruvate acetaldehydetransferase (decarboxylating) | H+ + 2 Pyruvate => CO2 + ALCTT | cytosol | 2.2.1.6, 4.1.3.18 | KDHFCO_06685 and (KDHFCO_06690 or KDHFCO_06850 or KDHFCO_12040) | -
2-Acetolactate pyruvate-lyase (carboxylating) | ALCTT + TPP <=> Pyruvate + 2-Hydroxyethyl-ThPP | cytosol | 2.2.1.6, 4.1.3.18 | KDHFCO_06685 and (KDHFCO_06690 or KDHFCO_06850 or KDHFCO_12040) | -
pyruvate:thiamin diphosphate acetaldehydetransferase (decarboxylating) | H+ + Pyruvate + TPP => CO2 + 2-Hydroxyethyl-ThPP | cytosol | 2.2.1.6, 4.1.3.18 | KDHFCO_00395 and (KDHFCO_00400 or KDHFCO_06685) and (KDHFCO_06690 or KDHFCO_06850 or KDHFCO_12040) | -
(S)-2-Aceto-2-hydroxybutanoate pyruvate-lyase (carboxylating) | 2-Hydroxyethyl-ThPP + 2-Oxobutyrate <=> TPP + 2-Aceto-2-hydroxybutanoate | cytosol | 2.2.1.6, 4.1.3.18 | KDHFCO_06685 and (KDHFCO_06690 or KDHFCO_06850 or KDHFCO_12040) | -
(S)-2-Acetolactate pyruvate-lyase (carboxylating) | TPP + (2S)-2-hydroxy-2-methyl-3-oxobutanoate <=> Pyruvate + 2-Hydroxyethyl-ThPP | cytosol | 2.2.1.6, 4.1.3.18 | KDHFCO_06685 and (KDHFCO_06690 or KDHFCO_06850 or KDHFCO_12040) | -
pyruvate:2-oxobutanoate acetaldehydetransferase (decarboxylating) | H+ + Pyruvate + 2-Oxobutyrate => CO2 + 2-Aceto-2-hydroxybutanoate | cytosol | 2.2.1.6, 4.1.3.18 | KDHFCO_06685 and (KDHFCO_06690 or KDHFCO_06850 or KDHFCO_12040) | -
ketol-acid reductoisomerase (2-Acetolactate) | H+ + NADPH + 2-Aceto-2-hydroxybutanoate <=> NADP + 2,3-Dihydroxy-3-methylvalerate | cytosol | 1.1.1.86, 1.1.1.89 | KDHFCO_06680 | -
(R)-2,3-Dihydroxy-3-methylpentanoate hydro-lyase | 2,3-Dihydroxy-3-methylvalerate => H2O + 3MOP | cytosol | 4.2.1.9 | KDHFCO_06695 | -
dihydroxy-acid dehydratase (2,3-dihydroxy-3-methylpentanoate) | 2,3-Dihydroxy-3-methylvalerate => H2O + (R)-2-Oxo-3-methylpentanoate | cytosol | 4.2.1.9 | KDHFCO_06695 | -
pyruvate:pyruvate acetaldehydetransferase (decarboxylating) | H+ + 2 Pyruvate => CO2 + (2S)-2-hydroxy-2-methyl-3-oxobutanoate | cytosol | 2.2.1.6, 4.1.3.18 | KDHFCO_06685 and (KDHFCO_06690 or KDHFCO_06850 or KDHFCO_12040) | -

Genes: KDHFCO_06685, KDHFCO_06690, KDHFCO_06850, KDHFCO_12040, KDHFCO_00395, KDHFCO_00400, KDHFCO_06155, KDHFCO_06695, KDHFCO_06680